Genome-scale model of Yarrowia lipolytica W29 (yhong075-sketch/iyali26_gem): Purine metabolism
Organism: Yarrowia lipolytica
86 reactions and 58 genes.

1. 3',5'-cyclic-nucleotide phosphodiesterase (R30), EC 3.1.4.17, 3.1.4.35
   H2O + 3',5'-cyclic dAMP -> dAMP  (cytoplasm)
   Genes: COBRAProtein38

2. 5'-nucleotidase (dAMP) (R980), EC 3.1.3.5, 3.1.3.2, 3.1.3.31, 3.1.3.89
   H2O + dAMP -> phosphate + 2'-deoxyadenosine  (cytoplasm)
   Genes: COBRAProtein871 or YALI1_C27229g

3. purine-nucleoside phosphorylase (deoxyadenosine) (R678), EC 2.4.2.1
   phosphate + 2'-deoxyadenosine <-> adenine + 2-deoxy-D-ribofuranose 1-phosphate  (cytoplasm)
   Genes: YALI1_F37714g

4. adenine phosphoribosyltransferase (R114), EC 2.4.2.7
   adenine + PRPP + 5 H+_p+1 -> AMP + diphosphate  (cytoplasm)
   Genes: COBRAProtein102

5. purine-nucleoside phosphorylase (adenosine) (R676), EC 2.4.2.1
   phosphate + adenosine <-> adenine + alpha-D-ribose 1-phosphate  (cytoplasm)
   Genes: YALI1_F37714g

6. phosphopentomutase (R649), EC 5.4.2.2
   alpha-D-ribose 1-phosphate <-> ribose-5-phosphate  (cytoplasm)
   Genes: YALI1_E02832g or YALI1_E02616g

7. phosphoribosylpyrophosphate synthetase (R658), EC 2.7.6.1
   ATP + ribose-5-phosphate -> 5 H+_p+1 + AMP + PRPP  (cytoplasm)
   Genes: (YALI1_B01428g and COBRAProtein579) or (YALI1_B01428g and YALI1_F32363g)

8. 5'-phosphoribosylformyl glycinamidine synthetase (R59), EC 6.3.5.3
   H2O + L-glutamine + ATP + 5'-phosphoribosyl-N-formylglycineamide + H+_p+1 -> phosphate + L-glutamate + ADP + 5'-phosphoribosyl-N-formylglycineamidine  (cytoplasm)
   Genes: YALI1_F37559g

9. phopshoribosylaminoimidazole synthetase (R628), EC 6.3.3.1, 6.3.4.13
   ATP + 5'-phosphoribosyl-N-formylglycineamidine -> phosphate + ADP + 5'-phosphoribosyl-5-aminoimidazole  (cytoplasm)
   Genes: COBRAProtein556

10. phosphoribosylaminoimidazole-carboxylase (R653), EC 4.1.1.21
   H2O + CO2 + ATP + 5'-phosphoribosyl-5-aminoimidazole -> 2 H+_p+1 + phosphate + ADP + phosphoribosyl-carboxy-aminoimidazole  (cytoplasm)
   Genes: YALI1_B30090g

11. adenosylmethionine-8-amino-7-oxononanoate transaminase (R119), EC 2.6.1.62
   8-amino-7-oxononanoate + S-adenosyl-L-methionine <-> 7,8-diaminononanoate + S-adenosyl-4-methylthio-2-oxobutanoate + H+_p+1  (cytoplasm)
   Genes: YALI1_E25585g or COBRAProtein108 or YALI1_C07360g

12. adenylosuccinate lyase (AICAR) (R124), EC 4.3.2.2
   5'-phosphoribosyl-4-(N-succinocarboxamide)-5-aminoimidazole + 2 H+_p+1 -> AICAR + fumarate  (cytoplasm)
   Genes: YALI1_B22614g

13. phosphoribosylaminoimidazolecarboxamide formyltransferase (R654), EC 2.1.2.3
   AICAR + 10-formyl-THF + 2 H+_p+1 <-> THF + phosphoribosyl-formamido-carboxamide  (cytoplasm)
   Genes: YALI1_D32209g

14. inosine monophosphate cyclohydrolase (R421), EC 3.5.4.10
   phosphoribosyl-formamido-carboxamide + 2 H+_p+1 <-> H2O + IMP  (cytoplasm)
   Genes: YALI1_D32209g

15. 5'-nucleotidase (IMP) (R57), EC 3.1.3.5, 3.1.3.99
   H2O + IMP -> phosphate + inosine  (cytoplasm)
   Genes: COBRAProtein58

16. inosine phosphorylase (R683), EC 2.4.2.1
   phosphate + inosine <-> hypoxanthine + alpha-D-ribose 1-phosphate  (cytoplasm)
   Genes: YALI1_F37714g

17. hypoxanthine phosphoribosyltransferase (Hypoxanthine) (R414), EC 2.4.2.8
   PRPP + hypoxanthine + 5 H+_p+1 -> IMP + diphosphate  (cytoplasm)
   Genes: YALI1_E19958g

18. adenylosuccinate synthase (R126), EC 6.3.4.4
   IMP + GTP + L-aspartate -> 4 H+_p+1 + phosphate + adenylo-succinate + GDP  (cytoplasm)
   Genes: COBRAProtein115

19. adenylosuccinate lyase (R125), EC 4.3.2.2
   adenylo-succinate + 4 H+_p+1 <-> AMP + fumarate  (cytoplasm)
   Genes: YALI1_B22614g

20. Ap4A hydrolase (R149), EC 3.6.1.41
   H2O + P(1),P(4)-bis(5'-adenosyl) tetraphosphate + 4 H+_p+1 <-> 2 ADP  (cytoplasm)
   Genes: COBRAProtein172

21. ATP adenylyltransferase (R168)
   H+_p+1 + ADP + GTP -> phosphate + P1-(5'-adenosyl),P4-(5'-guanosyl) tetraphosphate  (cytoplasm)
   Genes: YALI1_F37916g

22. glycinamide ribotide transformylase (R355), EC 2.1.2.2
   10-formyl-THF + 5-phospho-ribosyl-glycineamide + H+_p+1 -> 5'-phosphoribosyl-N-formylglycineamide + THF  (cytoplasm)
   Genes: YALI1_D03865g

23. GMP synthase (R369), EC 6.3.5.2
   H2O + L-glutamine + ATP + xanthosine-5-phosphate + 2 H+_p+1 -> L-glutamate + AMP + GMP + diphosphate  (cytoplasm)
   Genes: COBRAProtein396

24. guanylate kinase (R381), EC 2.7.4.8
   GMP + ATP <-> ADP + GDP  (cytoplasm)
   Genes: YALI1_C23511g

25. guanylate kinase (GMP:dATP) (R382), EC 2.7.4.8
   GMP + dATP <-> GDP + dADP  (cytoplasm)
   Genes: YALI1_C23511g

26. nucleoside diphosphate kinase (R590), EC 2.7.4.6
   ATP + dADP <-> ADP + dATP  (cytoplasm)
   Genes: YALI1_F12874g

27. deoxyadenylate kinase (R1085), EC 2.7.4.3, 2.7.4.13, 2.7.4.4, 2.7.4.11
   dAMP + ATP <-> ADP + dADP  (cytoplasm)
   Genes: YALI1_F12969g or YALI1_B29895g

28. 5'-nucleotidase (GMP) (R985), EC 3.1.3.5, 3.1.3.-, 3.1.3.2
   H2O + GMP -> phosphate + guanosine  (cytoplasm)
   Genes: COBRAProtein871 or YALI1_C27229g

29. gnnuc (R370), EC 3.2.2.1, 3.2.2.8
   guanosine + H2O -> D-ribose + guanine  (cytoplasm)
   Genes: YALI1_F05220g

30. guanine deaminase (R379), EC 3.5.4.3
   H2O + guanine -> ammonium + 9H-xanthine  (cytoplasm)
   Genes: COBRAProtein408

31. purine-nucleoside phosphorylase (xanthosine) (R684), EC 2.4.2.1
   phosphate + xanthosine <-> 9H-xanthine + alpha-D-ribose 1-phosphate  (cytoplasm)
   Genes: YALI1_F37714g

32. xanthine phosphoribosyltransferase (R800), EC 2.4.2.8, 2.4.2.22
   PRPP + 9H-xanthine + 3 H+_p+1 -> diphosphate + xanthosine-5-phosphate  (cytoplasm)
   Genes: YALI1_E19958g

33. 5'-nucleotidase (XMP) (R986), EC 3.1.3.5
   H2O + xanthosine-5-phosphate + 2 H+_p+1 -> phosphate + xanthosine  (cytoplasm)
   Genes: COBRAProtein871 or YALI1_C27229g

34. xanthine dehydrogenase (R1953), EC 1.17.1.4, 1.1.1.204
   H2O + NAD + 9H-xanthine -> NADH + urate  (cytoplasm)
   Genes: COBRAProtein973

35. urate oxidase (R1954), EC 1.7.3.3
   H2O + oxygen + urate -> hydrogen peroxide + 5-hydroxyisourate  (cytoplasm)
   Genes: YALI1_F12895g

36. hydroxyisourate hydrolase (R1955), EC 3.5.2.17
   H2O + 5-hydroxyisourate -> OHCU  (cytoplasm)
   Genes: YALI1_F29836g

37. OHCU decarboxylase (R1956), EC 4.1.1.97, 4.1.1.-
   OHCU <-> CO2 + allantoin  (cytoplasm)
   Genes: COBRAProtein976

38. allantoinase (R139), EC 3.5.2.5
   H2O + allantoin <-> allantoate  (cytoplasm)
   Genes: YALI1_F30479g

39. allantoate amidinohydrolase (R138), EC 3.5.3.4
   H2O + allantoate <-> urea + ureidoglycolic acid  (cytoplasm)
   Genes: YALI1_D22906g

40. ureidoglycolate hydrolase (R785), EC 3.5.3.19, 4.3.2.3
   ureidoglycolic acid -> glyoxylate + urea  (cytoplasm)
   Genes: YALI1_F09856g

41. guanosine phosphorylase (R681), EC 2.4.2.1
   phosphate + guanosine <-> guanine + alpha-D-ribose 1-phosphate  (cytoplasm)
   Genes: YALI1_F37714g

42. guanine phosphoribosyltransferase (R380), EC 2.4.2.7, 2.4.2.-, 2.4.2.8, 2.4.2.22
   PRPP + guanine + 5 H+_p+1 -> GMP + diphosphate  (cytoplasm)
   Genes: YALI1_E19958g

43. purine-nucleoside phosphorylase (deoxyguanosine) (R679), EC 2.4.2.1
   phosphate + 2'-deoxyguanosine <-> 2-deoxy-D-ribofuranose 1-phosphate + guanine  (cytoplasm)
   Genes: YALI1_F37714g

44. purine-nucleoside phosphorylase (deoxyinosine) (R680), EC 2.4.2.1
   phosphate + 2'-deoxyinosine <-> 2-deoxy-D-ribofuranose 1-phosphate + hypoxanthine  (cytoplasm)
   Genes: YALI1_F37714g

45. nucleoside diphosphate kinase (R596), EC 2.7.4.6
   ATP + dIDP <-> ADP + dITP + H+_p+1  (cytoplasm)
   Genes: YALI1_F12874g

46. phosphoribosyl amino imidazolesuccinocarbozamide synthetase (R650)
   ATP + L-aspartate + phosphoribosyl-carboxy-aminoimidazole <-> H+_p+1 + phosphate + ADP + 5'-phosphoribosyl-4-(N-succinocarboxamide)-5-aminoimidazole  (cytoplasm)
   Genes: COBRAProtein574

47. phosphoribosylpyrophosphate amidotransferase (R657), EC 2.4.2.14
   H2O + L-glutamine + PRPP + 4 H+_p+1 -> L-glutamate + diphosphate + 5-phosphoribosylamine  (cytoplasm)
   Genes: YALI1_B20153g

48. phosphoribosylglycinamidine synthetase (R656), EC 6.3.4.13, 6.3.3.1
   ATP + L-glycine + 5-phosphoribosylamine -> phosphate + ADP + 5-phospho-ribosyl-glycineamide  (cytoplasm)
   Genes: COBRAProtein556

49. glycinamide ribonucleotide transformylase (R1892), EC 2.1.2.-, 4.1.1.21
   formate + ATP + 5-phospho-ribosyl-glycineamide -> phosphate + ADP + 5'-phosphoribosyl-N-formylglycineamide + H+_p+1  (cytoplasm)
   Genes: YALI1_B30090g

50. ADP-ribose ribophosphohydrolase (R1912), EC 3.6.1.13, 3.6.1.-, 3.6.1.21, 3.6.1.53
   H2O + ADP-ribose + 2 H+_p+1 -> AMP + ribose-5-phosphate  (cytoplasm)
   Genes: YALI1_F33579g

51. 2'-Deoxyinosine-5'-triphosphate pyrophosphohydrolase (R1952), EC 3.6.1.19, 3.6.1.66
   H2O + dITP -> H+_p+1 + diphosphate + 2'-deoxyinosine-5-phosphate  (cytoplasm)
   Genes: COBRAProtein966

52. IMP dehydrogenase (R417), EC 1.1.1.205
   H2O + IMP + NAD -> 2 H+_p+1 + NADH + xanthosine-5-phosphate  (cytoplasm)
   Genes: YALI1_D27148g

53. 3',5'-cyclic-nucleotide phosphodiesterase (R31), EC 3.1.4.17, 3.1.4.35
   H2O + 3',5'-cyclic IMP -> IMP  (cytoplasm)
   Genes: COBRAProtein38

54. 3',5'-cyclic-nucleotide phosphodiesterase (R33), EC 3.1.4.17, 3.1.4.35
   H2O + 3',5'-cyclic CMP -> CMP  (cytoplasm)
   Genes: COBRAProtein38

55. adenosine monophosphate deaminase (R116), EC 3.5.4.6, 3.5.4.17
   H2O + AMP -> ammonium + IMP  (cytoplasm)
   Genes: COBRAProtein104

56. adenylate cyclase (R120), EC 4.6.1.1
   ATP -> 3',5'-cyclic AMP + diphosphate  (cytoplasm)
   Genes: YALI1_B24424g

57. 3',5'-cyclic-nucleotide phosphodiesterase (R29), EC 3.1.4.17, 3.1.4.35
   H2O + 3',5'-cyclic AMP -> AMP  (cytoplasm)
   Genes: YALI1_E38561g or COBRAProtein38

58. adenylate kinase (R121), EC 2.7.4.3
   AMP + ATP <-> 2 ADP  (cytoplasm)
   Genes: COBRAProtein112 or YALI1_B29895g

59. adenylate kinase (R122), EC 2.7.4.10
   ATP + AMP <-> 2 ADP  (mitochondria)
   Genes: YALI1_F33951g

60. adenylate kinase (GTP) (R123), EC 2.7.4.10
   AMP + GTP <-> ADP + GDP  (mitochondria)
   Genes: YALI1_F33951g

61. ATP adenylyltransferase (R167), EC 2.7.7.53
   ATP + ADP -> 4 H+_p+1 + phosphate + P(1),P(4)-bis(5'-adenosyl) tetraphosphate  (cytoplasm)
   Genes: YALI1_F37916g

62. ATP adenylyltransferase (R169), EC 2.7.7.53
   GTP + GDP -> 4 H+_p+1 + phosphate + P(1),P(4)-bis(5'-guanosyl) tetraphosphate  (cytoplasm)
   Genes: YALI1_F37916g

63. NAD nucleosidase nuclear (R567), EC 3.2.2.5
   H2O + NAD -> 2 H+_p+1 + ADP-ribose + nicotinamide  (nucleus)
   Genes: YALI1_D26320g or YALI1_D02416g or YALI1_F15334g

64. nucleoside diphosphatase (R583), EC 3.6.1.5
   H2O + ADP -> phosphate + AMP  (cytoplasm)
   Genes: YALI1_C27061g

65. nucleoside diphosphatase (R584), EC 3.6.1.5, 3.6.1.42, 3.6.1.6
   H2O + GDP -> phosphate + GMP  (cytoplasm)
   Genes: YALI1_C27061g or YALI1_A01198g

66. nucleoside diphosphate kinase (R594), EC 2.7.4.6
   ATP + GDP <-> ADP + GTP  (cytoplasm)
   Genes: YALI1_F12874g

67. nucleoside triphosphatase (R598), EC 3.6.1.5
   H2O + GTP -> phosphate + GDP  (cytoplasm)
   Genes: YALI1_C27061g

68. purine-nucleoside phosphorylase (adenosine) (R677), EC 2.4.2.1
   phosphate + adenosine <-> adenine + alpha-D-ribose 1-phosphate  (mitochondria)
   Genes: YALI1_F37714g

69. guanosine phosphorylase (R682), EC 2.4.2.1
   phosphate + guanosine <-> alpha-D-ribose 1-phosphate + guanine  (mitochondria)
   Genes: YALI1_F37714g

70. ribonucleoside-triphosphate reductase (ATP) (R702), EC 1.17.4.2
   ATP + TRX1 -> H2O + dATP + TRX1-disulphide  (cytoplasm)
   Genes: YALI1_F02309g

71. ribonucleoside-triphosphate reductase (GTP) (R704), EC 1.17.4.2
   GTP + TRX1 -> H2O + TRX1-disulphide + dGTP  (cytoplasm)
   Genes: YALI1_F02309g

72. nucleoside diphosphate kinase (R592), EC 2.7.4.6
   ATP + dGDP <-> ADP + dGTP  (cytoplasm)
   Genes: YALI1_F12874g

73. 2'-Deoxyguanosine 5'-triphosphate diphosphohydrolase (R1945), EC 3.6.1.19, 3.6.1.66
   H2O + dGTP -> diphosphate + dGMP  (cytoplasm)
   Genes: COBRAProtein966

74. deoxyguanylate kinase (dGMP:ATP) (R261), EC 2.7.4.8
   ATP + dGMP <-> ADP + dGDP  (cytoplasm)
   Genes: YALI1_C23511g

75. 5'-nucleotidase (dGMP) (R982), EC 3.1.3.5, 3.1.3.2, 3.1.3.31, 3.1.3.89
   H2O + dGMP -> phosphate + 2'-deoxyguanosine  (cytoplasm)
   Genes: COBRAProtein871 or YALI1_C27229g

76. ribonucleotide reductase (R706), EC 1.17.4.1
   ADP + TRX1 -> H2O + dADP + TRX1-disulphide  (cytoplasm)
   Genes: YALI1_D04261g or YALI1_F39330g or YALI1_B05072g

77. ribonucleotide reductase (R710), EC 1.17.4.1
   GDP + TRX1 -> H2O + dGDP + TRX1-disulphide  (cytoplasm)
   Genes: YALI1_D04261g or YALI1_F39330g or YALI1_B05072g

78. 5'-nucleotidase (AMP) (R979), EC 3.1.3.5, 3.1.3.-, 3.1.3.1, 3.1.3.2
   H2O + AMP -> phosphate + adenosine  (cytoplasm)
   Genes: COBRAProtein871 or YALI1_C27229g

79. adenosine kinase (R115), EC 2.7.1.20
   ATP + adenosine -> AMP + ADP  (cytoplasm)
   Genes: YALI1_F30754g

80. GTP diphosphohydrolase (diphosphate-forming); (R1934), EC 3.6.1.19, 3.6.1.66
   H2O + GTP -> GMP + diphosphate  (cytoplasm)
   Genes: COBRAProtein966

81. GTP diphosphate-lyase (cyclizing; 3',5'-cyclic-GMP-forming) (R1935), EC 4.6.1.1
   GTP -> 3',5'-cyclic GMP + diphosphate  (cytoplasm)
   Genes: YALI1_B24424g

82. 3',5'-cyclic-nucleotide phosphodiesterase (R32), EC 3.1.4.17, 3.1.4.35
   H2O + 3',5'-cyclic GMP -> GMP  (cytoplasm)
   Genes: COBRAProtein38

83. nucleoside diphosphatase (R588), EC 3.6.1.5
   H2O + IDP -> phosphate + IMP  (cytoplasm)
   Genes: YALI1_C27061g

84. nucleoside diphosphate kinase (R595), EC 2.7.4.6
   ATP + IDP <-> ADP + ITP  (cytoplasm)
   Genes: YALI1_F12874g

85. nucleoside triphosphatase (R601), EC 3.6.1.5
   H2O + ITP -> phosphate + IDP  (cytoplasm)
   Genes: YALI1_C27061g

86. Inosine 5'-triphosphate pyrophosphohydrolase (R1944), EC 3.6.1.19, 3.6.1.66
   H2O + ITP -> IMP + diphosphate  (cytoplasm)
   Genes: COBRAProtein966